Path2Models BMID000000141299: Glyoxylate and dicarboxylate metabolism
Organism: Mycoplasma putrefaciens (strain ATCC 15718 / NCTC 10155 / C30 KS-1 / KS-1)
7 reactions and 4 genes.
The model assigns no subsystems; reactions are grouped by the KEGG pathway of their KEGG reaction, so a group may be only a fragment of its pathway. Arrows are two-way because the pipeline did not curate directions.

reaction | equation | compartment | EC | gene rule | PMID
MNXR443_i: citrate hydro-lyase (cis-aconitate-forming) | H2O + cis-aconitate(3-) ⇌ citrate | intracellular | 4.2.1.3, 4.2.1.4 | - | -
MNXR1298_i: acetyl-CoA:oxaloacetate C-acetyltransferase (thioester-hydrolysing) | H2O + acetyl-CoA(4-) + oxaloacetate ⇌ H(+) + CoA + citrate | intracellular | 2.3.3.1, 2.3.3.3, 4.1.3.7 | - | -
MNXR2317_i: 10-Formyltetrahydrofolate amidohydrolase | H2O + 10-formyltetrahydrofolate(2-) ⇌ H(+) + formate + (6S)-5,6,7,8-tetrahydrofolate | intracellular | 3.5.1.10 | - | -
MNXR2619_i: 5,10-Methylenetetrahydrofolate:glycine hydroxymethyltransferase | (6R)-5,10-methylenetetrahydrofolate + H2O + glycine ⇌ L-serine + (6S)-5,6,7,8-tetrahydrofolate | intracellular | 2.1.2.1 | MPUT_0070 or MetaCyc_GJUK_70_MONOMER | -
MNXR5465_i: L-Serine:glyoxylate aminotransferase | L-serine + glyoxylate ⇌ glycine + 3-hydroxypyruvate | intracellular | 2.6.1.45 | MPUT_0070 | -
MNXR2758_i: glycine synthase | glycine + (6S)-5,6,7,8-tetrahydrofolate + NAD(+) ⇌ NADH(2-) + CO(2) + NH4(+) + (6R)-5,10-methylenetetrahydrofolate | intracellular | 1.4.4.2, 1.8.1.4, 2.1.2.10 | MetaCyc_GJUK_564_MONOMER | -
MNXR3464_i: (S)-malate:NAD+ oxidoreductase | H(+) + NADH(2-) + oxaloacetate ⇌ NAD(+) + (S)-malate | intracellular | 1.1.1.299, 1.1.1.37, 1.1.1.38 | MetaCyc_GJUK_32_MONOMER | -

Genes: MPUT_0070, MetaCyc_GJUK_70_MONOMER, MetaCyc_GJUK_32_MONOMER, MetaCyc_GJUK_564_MONOMER